Organism: Mus musculus
Category: Metabolic

Description
A triglyceride (TG, triacylglycerol, TAG, or triacylglyceride) is an ester derived from glycerol and three fatty acids. Triglycerides are the main constituents of body fat in humans and other animals, as well as vegetable fat. They are also present in the blood to enable the bidirectional transference of adipose fat and blood glucose from the liver, and are a major component of human skin oils (Wikipedia). De novo biosynthesis of triglycerides is also known as the phosphatidic acid pathway, and it is mainly associated with the liver and adipose tissue. All membrane-localized enzymes are coloured dark green in the image. First, dihydroxyacetone phosphate (or glycerone phosphate) from glycolysis is used by the cytosolic enzyme glycerol-3-phosphate dehydrogenase [NAD(+)] to synthesize sn-glycerol 3-phosphate. Second, the mitochondrial outer membrane enzyme glycerol-3-phosphate acyltransferase esterifies an acyl-group to the sn-1 position of sn-glycerol 3-phosphate to form 1-acyl-sn-glycerol 3-phosphate (lysophosphatidic acid or LPA). The next three steps are localized to the endoplasmic reticulum membrane. The enzyme 1-acyl-sn-glycerol-3-phosphate acyltransferase converts LPA into phosphatidic acid (1,2-diacyl-sn-glycerol 3-phosphate) by esterifying an acyl-group to the sn-2 position of the glycerol backbone. Next, magnesium-dependent phosphatidate phosphatase catalyzes the conversion of phosphatidic acid into diacylglycerol. Last, the enzyme diacylglycerol O-acyltransferase synthesizes triacylglycerol from diacylglycerol and a fatty acyl-CoA.

Proteins
Diacylglycerol O-acyltransferase 1 (Dgat1, Q9Z2A7); Glycerol-3-phosphate acyltransferase 1, mitochondrial (Gpam, Q61586); Phosphatidate phosphatase LPIN1 (Lpin1, Q91ZP3); 1-acyl-sn-glycerol-3-phosphate acyltransferase beta (Agpat2, Q8K3K7); Glycerol-3-phosphate dehydrogenase [NAD(+)], cytoplasmic (Gpd1, P13707)

Metabolites
Coenzyme A; DG(14:0/20:5(5Z,8Z,11Z,14Z,17Z)/0:0); Dihydroxyacetone phosphate; Docosadienoyl-CoA; Eicosapentaenoyl-CoA; Glycerol 3-phosphate; Hydrogen Ion; LPA(14:0/0:0); NAD; NADH; PA(14:0/20:5(5Z,8Z,11Z,14Z,17Z)); Phosphate; TG(14:0/20:5(5Z,8Z,11Z,14Z,17Z)/22:2(13Z,16Z)); Tetradecanoyl-CoA; Water

Steps
1. NADH + Dihydroxyacetone phosphate + Hydrogen Ion => NAD + Glycerol 3-phosphate; catalysed by Glycerol-3-phosphate dehydrogenase [NAD(+)], cytoplasmic (Gpd1)
2. Tetradecanoyl-CoA + Glycerol 3-phosphate => Coenzyme A + LPA(14:0/0:0); catalysed by Glycerol-3-phosphate acyltransferase 1, mitochondrial (Gpam)
3. Transport: LPA(14:0/0:0) [Mitochondrial Outer Membrane] => LPA(14:0/0:0) [Endoplasmic Reticulum Membrane]
4. Eicosapentaenoyl-CoA + LPA(14:0/0:0) => Coenzyme A + PA(14:0/20:5(5Z,8Z,11Z,14Z,17Z)); catalysed by 1-acyl-sn-glycerol-3-phosphate acyltransferase beta (Agpat2)
5. Water + PA(14:0/20:5(5Z,8Z,11Z,14Z,17Z)) => DG(14:0/20:5(5Z,8Z,11Z,14Z,17Z)/0:0) + Phosphate; catalysed by Phosphatidate phosphatase LPIN1 (Lpin1)
6. DG(14:0/20:5(5Z,8Z,11Z,14Z,17Z)/0:0) + Docosadienoyl-CoA => Coenzyme A + TG(14:0/20:5(5Z,8Z,11Z,14Z,17Z)/22:2(13Z,16Z)); catalysed by Diacylglycerol O-acyltransferase 1 (Dgat1)

Linked pathways
Glycolysis via Dihydroxyacetone phosphate

Pathway: De Novo Triacylglycerol Biosynthesis TG(14:0/20:5(5Z,8Z,11Z,14Z,17Z)/22:2(13Z,16Z)) (SMP0064285, PW065295)